Pathway: Biosynthesis of amino acids - Metallosphaera javensis
KEGG pathway mjn01230
Organism: Metallosphaera javensis (Prokaryotes > Archaea > Thermoproteota > Metallosphaera)
Genes are placed on KEGG's reference pathway by orthology. The organism may not use every step.
Class: Pathway map

This map presents a modular architecture of the biosynthesis pathways of twenty amino acids, which may be viewed as consisting of the core part and its extensions. The core part is the KEGG module for conversion of three-carbon compounds from glyceraldehyde-3P to pyruvate, together with the pathways around serine and glycine. This KEGG module is the most conserved one in the KEGG MODULE database and is found in almost all the completely sequenced genomes. The extensions are the pathways containing the reaction modules RM001, RM033, RM032, and RM002 for biosynthesis of branched-chain amino acids (left) and basic amino acids (bottom), and the pathways for biosynthesis of histidine and aromatic amino acids (top right). It is interesting to note that the so-called essential amino acids that cannot be synthesized in human and other organisms generally appear in these extensions. Furthermore, the bottom extension of basic amino acids appears to be most divergent containing multiple pathways for lysine biosynthesis and multiple gene sets for arginine biosynthesis.

Glycolysis, core module involving three-carbon compounds (module M00002, complete in this genome)
Step 1: Glycerone phosphate <=> D-Glyceraldehyde 3-phosphate. D-Glyceraldehyde 3-phosphate <=> Glycerone phosphate (R01015, EC 5.3.1.1). Catalysed by triosephosphate isomerase (TIM): MjAS7_2544.
Step 2: D-Glyceraldehyde 3-phosphate <=> 3-Phospho-D-glyceroyl phosphate. D-Glyceraldehyde 3-phosphate + Orthophosphate + NAD+ <=> 3-Phospho-D-glyceroyl phosphate + NADH + H+ (R01061, EC 1.2.1.59). Catalysed by glyceraldehyde-3-phosphate dehydrogenase (NAD(P)+) (phosphorylating): MjAS7_2768. Alternatively: D-Glyceraldehyde 3-phosphate + Orthophosphate + NADP+ <=> 3-Phospho-D-glyceroyl phosphate + NADPH + H+ (R01063, EC 1.2.1.59). Catalysed by glyceraldehyde-3-phosphate dehydrogenase (NAD(P)+) (phosphorylating): MjAS7_2768.
Step 3: 3-Phospho-D-glyceroyl phosphate <=> 3-Phospho-D-glycerate. ATP + 3-Phospho-D-glycerate <=> ADP + 3-Phospho-D-glyceroyl phosphate (R01512, EC 2.7.2.3). Catalysed by phosphoglycerate kinase: MjAS7_2769.
Step 4: 3-Phospho-D-glycerate <=> 2-Phospho-D-glycerate. 2-Phospho-D-glycerate <=> 3-Phospho-D-glycerate (R01518, EC 5.4.2.11, 5.4.2.12). Catalysed by 2,3-bisphosphoglycerate-dependent phosphoglycerate mutase: MjAS7_1545; 2,3-bisphosphoglycerate-independent phosphoglycerate mutase: MjAS7_0530.
Step 5: 2-Phospho-D-glycerate <=> Phosphoenolpyruvate. 2-Phospho-D-glycerate <=> Phosphoenolpyruvate + H2O (R00658, EC 4.2.1.11). Catalysed by enolase 1/2/3: MjAS7_2793.
Step 6: Phosphoenolpyruvate => Pyruvate. ATP + Pyruvate <=> ADP + Phosphoenolpyruvate (R00200, EC 2.7.1.40). Catalysed by pyruvate kinase: MjAS7_2483.

Tryptophan biosynthesis, chorismate => tryptophan (module M00023, complete in this genome)
Step 1: Chorismate => Anthranilate. Chorismate + Ammonia <=> Anthranilate + Pyruvate + H2O (R00985, EC 4.1.3.27). Catalysed by anthranilate synthase component I: MjAS7_2812; anthranilate synthase component II: MjAS7_2811. Alternatively: Chorismate + L-Glutamine <=> Anthranilate + Pyruvate + L-Glutamate (R00986, EC 4.1.3.27). Catalysed by anthranilate synthase component I: MjAS7_2812; anthranilate synthase component II: MjAS7_2811.
Step 2: Anthranilate => N-(5-Phospho-D-ribosyl)anthranilate. N-(5-Phospho-D-ribosyl)anthranilate + Diphosphate <=> Anthranilate + 5-Phospho-alpha-D-ribose 1-diphosphate (R01073, EC 2.4.2.18). Catalysed by anthranilate phosphoribosyltransferase: MjAS7_2814.
Step 3: N-(5-Phospho-D-ribosyl)anthranilate <=> 1-(2-Carboxyphenylamino)-1-deoxy-D-ribulose 5-phosphate (R03509, EC 5.3.1.24). Catalysed by phosphoribosylanthranilate isomerase: MjAS7_2813.
Step 4: 1-(2-Carboxyphenylamino)-1-deoxy-D-ribulose 5-phosphate => Indoleglycerol phosphate. 1-(2-Carboxyphenylamino)-1-deoxy-D-ribulose 5-phosphate <=> Indoleglycerol phosphate + CO2 + H2O (R03508, EC 4.1.1.48). Catalysed by indole-3-glycerol phosphate synthase: MjAS7_2810.
Step 5: Indoleglycerol phosphate => L-Tryptophan. L-Serine + Indoleglycerol phosphate <=> L-Tryptophan + D-Glyceraldehyde 3-phosphate + H2O (R02722, EC 4.2.1.20). Catalysed by tryptophan synthase alpha chain: MjAS7_2815; tryptophan synthase beta chain: MjAS7_2816.

Threonine biosynthesis, aspartate => homoserine => threonine (module M00018, complete in this genome)
Step 1: L-Aspartate => 4-Phospho-L-aspartate. ATP + L-Aspartate <=> ADP + 4-Phospho-L-aspartate (R00480, EC 2.7.2.4). Catalysed by aspartate kinase: MjAS7_2824.
Step 2: 4-Phospho-L-aspartate => L-Aspartate 4-semialdehyde. L-Aspartate 4-semialdehyde + Orthophosphate + NADP+ <=> 4-Phospho-L-aspartate + NADPH + H+ (R02291, EC 1.2.1.11). Catalysed by aspartate-semialdehyde dehydrogenase: MjAS7_2825.
Step 3: L-Aspartate 4-semialdehyde => L-Homoserine. L-Homoserine + NAD+ <=> L-Aspartate 4-semialdehyde + NADH + H+ (R01773, EC 1.1.1.3). Catalysed by homoserine dehydrogenase: MjAS7_0304. Alternatively: L-Homoserine + NADP+ <=> L-Aspartate 4-semialdehyde + NADPH + H+ (R01775, EC 1.1.1.3). Catalysed by homoserine dehydrogenase: MjAS7_0304.
Step 4: L-Homoserine => O-Phospho-L-homoserine. ATP + L-Homoserine <=> ADP + O-Phospho-L-homoserine (R01771, EC 2.7.1.39). Catalysed by homoserine kinase: MjAS7_1438.
Step 5: O-Phospho-L-homoserine => L-Threonine. O-Phospho-L-homoserine + H2O <=> L-Threonine + Orthophosphate (R01466, EC 4.2.3.1). Catalysed by threonine synthase: MjAS7_2466, MjAS7_2823.

Lysine biosynthesis, mediated by LysW, 2-aminoadipate => lysine (module M00031, complete in this genome)
Step 1: L-2-Aminoadipate => LysW-gamma-L-alpha-aminoadipate. L-2-Aminoadipate + alpha-Aminoadipate carrier protein LysW + ATP <=> LysW-gamma-L-alpha-aminoadipate + ADP + Orthophosphate (R09775, EC 6.3.2.43). Catalysed by [lysine-biosynthesis-protein LysW]---L-2-aminoadipate ligase: MjAS7_0751.
Step 2: LysW-gamma-L-alpha-aminoadipate => LysW-gamma-L-alpha-aminoadipyl 6-phosphate. LysW-gamma-L-alpha-aminoadipate + ATP <=> LysW-gamma-L-alpha-aminoadipyl 6-phosphate + ADP (R09776, EC 2.7.2.17). Catalysed by [amino group carrier protein]-L-2-aminoadipate/L-glutamate 6-kinase: MjAS7_0748.
Step 3: LysW-gamma-L-alpha-aminoadipyl 6-phosphate => LysW-gamma-L-alpha-aminoadipate 6-semialdehyde. LysW-gamma-L-alpha-aminoadipyl 6-phosphate + NADPH + H+ <=> LysW-gamma-L-alpha-aminoadipate 6-semialdehyde + NADP+ + Orthophosphate (R09777, EC 1.2.1.103). Catalysed by [amino group carrier protein]-6-phospho-L-2-aminoadipate/5-phospho-L-glutamate reductase: MjAS7_0747.
Step 4: LysW-gamma-L-alpha-aminoadipate 6-semialdehyde => LysW-gamma-L-lysine. LysW-gamma-L-alpha-aminoadipate 6-semialdehyde + L-Glutamate <=> LysW-gamma-L-lysine + 2-Oxoglutarate (R09778, EC 2.6.1.118). Catalysed by [amino-group carrier protein]-gamma-(L-lysyl/L-ornithyl)-L-glutamate aminotransferase: MjAS7_0752.
Step 5: LysW-gamma-L-lysine => L-Lysine. LysW-gamma-L-lysine + H2O <=> L-Lysine + alpha-Aminoadipate carrier protein LysW (R09779, EC 3.5.1.130). Catalysed by [amino group carrier protein]-lysine/ornithine hydrolase: MjAS7_0753.

Ornithine biosynthesis, mediated by LysW, glutamate => ornithine (module M00763, complete in this genome)
Step 1: L-Glutamate => LysW-L-glutamate. L-Glutamate + alpha-Aminoadipate carrier protein LysW + ATP <=> LysW-L-glutamate + ADP + Orthophosphate (R10929, EC 6.3.2.60). Catalysed by glutamate---[amino group carrier protein] ligase: MjAS7_0291.
Step 2: LysW-L-glutamate => LysW-L-glutamyl 5-phosphate. LysW-L-glutamate + ATP <=> LysW-L-glutamyl 5-phosphate + ADP (R10930, EC 2.7.2.19). Catalysed by [amino group carrier protein]-L-2-aminoadipate/L-glutamate 6-kinase: MjAS7_0748.
Step 3: LysW-L-glutamyl 5-phosphate => LysW-L-glutamate 5-semialdehyde. LysW-L-glutamyl 5-phosphate + NADPH + H+ <=> LysW-L-glutamate 5-semialdehyde + NADP+ + Orthophosphate (R10931, EC 1.2.1.106). Catalysed by [amino group carrier protein]-6-phospho-L-2-aminoadipate/5-phospho-L-glutamate reductase: MjAS7_0747.
Step 4: LysW-L-glutamate 5-semialdehyde => LysW-L-ornithine. LysW-L-glutamate 5-semialdehyde + L-Glutamate <=> LysW-L-ornithine + 2-Oxoglutarate (R10932, EC 2.6.1.-). Catalysed by [amino-group carrier protein]-gamma-(L-lysyl/L-ornithyl)-L-glutamate aminotransferase: MjAS7_0752.
Step 5: LysW-L-ornithine => L-Ornithine. LysW-L-ornithine + H2O <=> L-Ornithine + alpha-Aminoadipate carrier protein LysW (R10933, EC 3.5.1.132). Catalysed by [amino group carrier protein]-lysine/ornithine hydrolase: MjAS7_0753.

Citrate cycle, first carbon oxidation, oxaloacetate => 2-oxoglutarate (module M00010, complete in this genome)
Step 1: Oxaloacetate + Acetyl-CoA => Citrate. Citrate + CoA <=> Acetyl-CoA + H2O + Oxaloacetate (R00351, EC 2.3.3.1). Catalysed by citrate synthase: MjAS7_0904, MjAS7_2620.
Step 2: Citrate => Isocitrate. Citrate <=> cis-Aconitate + H2O (R01325, EC 4.2.1.3). Catalysed by aconitate hydratase: MjAS7_2561. Then: Isocitrate <=> cis-Aconitate + H2O (R01900, EC 4.2.1.3). Catalysed by aconitate hydratase: MjAS7_2561. Alternatively: Citrate <=> Isocitrate (R01324, EC 4.2.1.3). Catalysed by aconitate hydratase: MjAS7_2561.
Step 3: Isocitrate => 2-Oxoglutarate. Isocitrate + NADP+ <=> Oxalosuccinate + NADPH + H+ (R01899, EC 1.1.1.42). Catalysed by isocitrate dehydrogenase: MjAS7_1469. Then: Oxalosuccinate <=> 2-Oxoglutarate + CO2 (R00268, EC 1.1.1.42). Catalysed by isocitrate dehydrogenase: MjAS7_1469. Alternatively: Isocitrate + NADP+ <=> 2-Oxoglutarate + CO2 + NADPH + H+ (R00267, EC 1.1.1.42). Catalysed by isocitrate dehydrogenase: MjAS7_1469.

Pentose phosphate pathway, archaea, fructose-6P => ribose-5P (module M00580, complete in this genome)
Step 1: D-Fructose 6-phosphate <=> D-arabino-Hex-3-ulose 6-phosphate. D-arabino-Hex-3-ulose 6-phosphate <=> D-Fructose 6-phosphate (R05339, EC 5.3.1.27). Catalysed by 6-phospho-3-hexuloisomerase: MjAS7_0845.
Step 2: D-arabino-Hex-3-ulose 6-phosphate <=> D-Ribulose 5-phosphate. D-Ribulose 5-phosphate + Formaldehyde <=> D-arabino-Hex-3-ulose 6-phosphate (R05338, EC 4.1.2.43). Catalysed by 3-hexulose-6-phosphate synthase: MjAS7_0813.
Step 3: D-Ribulose 5-phosphate <=> D-Ribose 5-phosphate. D-Ribose 5-phosphate <=> D-Ribulose 5-phosphate (R01056, EC 5.3.1.6). Catalysed by ribose 5-phosphate isomerase A: MjAS7_0576.

Arginine biosynthesis, ornithine => arginine (module M00844, complete in this genome)
Step 1: Carbamoyl phosphate + L-Ornithine => L-Citrulline. Carbamoyl phosphate + L-Ornithine <=> Orthophosphate + L-Citrulline (R01398, EC 2.1.3.3). Catalysed by ornithine carbamoyltransferase: MjAS7_2828.
Step 2: L-Citrulline + L-Aspartate => N-(L-Arginino)succinate. ATP + L-Citrulline + L-Aspartate <=> AMP + Diphosphate + N-(L-Arginino)succinate (R01954, EC 6.3.4.5). Catalysed by argininosuccinate synthase: MjAS7_0287.
Step 3: N-(L-Arginino)succinate => L-Arginine + Fumarate. N-(L-Arginino)succinate <=> Fumarate + L-Arginine (R01086, EC 4.3.2.1). Catalysed by argininosuccinate lyase: MjAS7_0288.

Valine/isoleucine biosynthesis, pyruvate => valine / 2-oxobutanoate => isoleucine (module M00019, partly present)
Step 1: Pyruvate => (S)-2-Acetolactate. (S)-2-Acetolactate + CO2 <=> 2 Pyruvate (R00226, EC 2.2.1.6). Catalysed by acetolactate synthase I/II/III large subunit: MjAS7_0229, MjAS7_1135, MjAS7_1934, MjAS7_2147, MjAS7_2198.
Step 2: (S)-2-Acetolactate <=> 3-Hydroxy-3-methyl-2-oxobutanoic acid (R05071, EC 1.1.1.86). Catalysed by ketol-acid reductoisomerase: MjAS7_0227.
Step 3: 3-Hydroxy-3-methyl-2-oxobutanoic acid => (R)-2,3-Dihydroxy-3-methylbutanoate. (R)-2,3-Dihydroxy-3-methylbutanoate + NADP+ <=> 3-Hydroxy-3-methyl-2-oxobutanoic acid + NADPH + H+ (R04440, EC 1.1.1.86). Catalysed by ketol-acid reductoisomerase: MjAS7_0227.
  Alternative to steps 2-3: (S)-2-Acetolactate => (R)-2,3-Dihydroxy-3-methylbutanoate. (R)-2,3-Dihydroxy-3-methylbutanoate + NADP+ <=> (S)-2-Acetolactate + NADPH + H+ (R04439, EC 1.1.1.86). Catalysed by ketol-acid reductoisomerase: MjAS7_0227.
Step 4: (R)-2,3-Dihydroxy-3-methylbutanoate => 3-Methyl-2-oxobutanoic acid. (R)-2,3-Dihydroxy-3-methylbutanoate <=> 3-Methyl-2-oxobutanoic acid + H2O (R04441, EC 4.2.1.9). Catalysed by dihydroxy-acid dehydratase: MjAS7_1477.
Step 5: 3-Methyl-2-oxobutanoic acid <=> L-Valine. Reaction R01214. No gene is listed for this step.
Step 6: New starting compound: 2-Oxobutanoate => (S)-2-Aceto-2-hydroxybutanoate. Pyruvate + 2-Oxobutanoate <=> (S)-2-Aceto-2-hydroxybutanoate + CO2 (R08648, EC 2.2.1.6). Catalysed by acetolactate synthase I/II/III large subunit: MjAS7_0229, MjAS7_1135, MjAS7_1934, MjAS7_2147, MjAS7_2198.
Step 7: (S)-2-Aceto-2-hydroxybutanoate <=> (R)-3-Hydroxy-3-methyl-2-oxopentanoate (R05069, EC 1.1.1.86). Catalysed by ketol-acid reductoisomerase: MjAS7_0227.
Step 8: (R)-3-Hydroxy-3-methyl-2-oxopentanoate => (R)-2,3-Dihydroxy-3-methylpentanoate. (R)-2,3-Dihydroxy-3-methylpentanoate + NADP+ <=> (R)-3-Hydroxy-3-methyl-2-oxopentanoate + NADPH + H+ (R05068, EC 1.1.1.86). Catalysed by ketol-acid reductoisomerase: MjAS7_0227.
Step 9: (R)-2,3-Dihydroxy-3-methylpentanoate => (S)-3-Methyl-2-oxopentanoic acid. (R)-2,3-Dihydroxy-3-methylpentanoate <=> (S)-3-Methyl-2-oxopentanoic acid + H2O (R05070, EC 4.2.1.9). Catalysed by dihydroxy-acid dehydratase: MjAS7_1477.
Step 10: (S)-3-Methyl-2-oxopentanoic acid <=> L-Isoleucine. Reaction R02199. No gene is listed for this step.

Histidine biosynthesis, PRPP => histidine (module M00026, partly present)
Step 1: 5-Phospho-alpha-D-ribose 1-diphosphate => 1-(5-Phospho-D-ribosyl)-ATP. 1-(5-Phospho-D-ribosyl)-ATP + Diphosphate <=> ATP + 5-Phospho-alpha-D-ribose 1-diphosphate (R01071, EC 2.4.2.17). Catalysed by ATP phosphoribosyltransferase: MjAS7_0243.
Step 2: 1-(5-Phospho-D-ribosyl)-ATP => Phosphoribosyl-AMP. 1-(5-Phospho-D-ribosyl)-ATP + H2O <=> Phosphoribosyl-AMP + Diphosphate (R04035, EC 3.6.1.31). Catalysed by phosphoribosyl-ATP pyrophosphohydrolase: MjAS7_0248.
Step 3: Phosphoribosyl-AMP => 5-(5-Phospho-D-ribosylaminoformimino)-1-(5-phosphoribosyl)-imidazole-4-carboxamide. Phosphoribosyl-AMP + H2O <=> 5-(5-Phospho-D-ribosylaminoformimino)-1-(5-phosphoribosyl)-imidazole-4-carboxamide (R04037, EC 3.5.4.19). Catalysed by phosphoribosyl-AMP cyclohydrolase: MjAS7_0250.
Step 4: 5-(5-Phospho-D-ribosylaminoformimino)-1-(5-phosphoribosyl)-imidazole-4-carboxamide <=> N-(5'-Phospho-D-1'-ribulosylformimino)-5-amino-1-(5''-phospho-D-ribosyl)-4-imidazolecarboxamide (R04640, EC 5.3.1.16). Catalysed by phosphoribosylformimino-5-aminoimidazole carboxamide ribotide isomerase: MjAS7_0244.
Step 5: N-(5'-Phospho-D-1'-ribulosylformimino)-5-amino-1-(5''-phospho-D-ribosyl)-4-imidazolecarboxamide => D-erythro-1-(Imidazol-4-yl)glycerol 3-phosphate. N-(5'-Phospho-D-1'-ribulosylformimino)-5-amino-1-(5''-phospho-D-ribosyl)-4-imidazolecarboxamide + L-Glutamine <=> D-erythro-1-(Imidazol-4-yl)glycerol 3-phosphate + 1-(5'-Phosphoribosyl)-5-amino-4-imidazolecarboxamide + L-Glutamate (R04558, EC 4.3.2.10). Catalysed by imidazole glycerol-phosphate synthase subunit HisF: MjAS7_0246; imidazole glycerol-phosphate synthase subunit HisH: MjAS7_0249.
Step 6: D-erythro-1-(Imidazol-4-yl)glycerol 3-phosphate => 3-(Imidazol-4-yl)-2-oxopropyl phosphate. D-erythro-1-(Imidazol-4-yl)glycerol 3-phosphate <=> 3-(Imidazol-4-yl)-2-oxopropyl phosphate + H2O (R03457, EC 4.2.1.19). Catalysed by imidazoleglycerol-phosphate dehydratase: MjAS7_0245.
Step 7: 3-(Imidazol-4-yl)-2-oxopropyl phosphate => L-Histidinol phosphate. L-Histidinol phosphate + 2-Oxoglutarate <=> 3-(Imidazol-4-yl)-2-oxopropyl phosphate + L-Glutamate (R03243, EC 2.6.1.9). Catalysed by histidinol-phosphate aminotransferase: MjAS7_0242, MjAS7_0497.
Step 8: L-Histidinol phosphate => L-Histidinol. Reaction R03013. No gene is listed for this step.
Step 9: L-Histidinol => L-Histidinal. L-Histidinol + NAD+ <=> L-Histidinal + NADH + H+ (R03012, EC 1.1.1.23). Catalysed by histidinol dehydrogenase: MjAS7_0247.
Step 10: L-Histidinal => L-Histidine. L-Histidinal + H2O + NAD+ <=> L-Histidine + NADH + H+ (R01163, EC 1.1.1.23). Catalysed by histidinol dehydrogenase: MjAS7_0247.

Methionine biosynthesis, aspartate => homoserine => methionine (module M00017, partly present)
Step 1: L-Aspartate => 4-Phospho-L-aspartate. Reaction R00480 (MjAS7_2824), as in step 1 of module M00018.
Step 2: 4-Phospho-L-aspartate => L-Aspartate 4-semialdehyde. Reaction R02291 (MjAS7_2825), as in step 2 of module M00018.
Step 3: L-Aspartate 4-semialdehyde => L-Homoserine. Reaction R01773 (MjAS7_0304), as in step 3 of module M00018. Alternatively: Reaction R01775 (MjAS7_0304), as in step 3 of module M00018.
Step 4: L-Homoserine => O-Succinyl-L-homoserine. Reaction R01777. No gene is listed for this step.
Step 5: O-Succinyl-L-homoserine => L-Cystathionine. O-Succinyl-L-homoserine + L-Cysteine <=> L-Cystathionine + Succinate (R03260, EC 2.5.1.48). Catalysed by cystathionine gamma-synthase: MjAS7_1439.
Step 6: From the product of step 3: L-Homoserine => O-Phospho-L-homoserine. Reaction R01771 (MjAS7_1438), as in step 4 of module M00018.
Step 7: O-Phospho-L-homoserine => L-Cystathionine. Reaction R13363. No gene is listed for this step.
Step 8: L-Cystathionine => L-Homocysteine. Reaction R01286. No gene is listed for this step.
Step 9: L-Homocysteine => L-Methionine. 5-Methyltetrahydropteroyltri-L-glutamate + L-Homocysteine <=> Tetrahydropteroyltri-L-glutamate + L-Methionine (R04405, EC 2.1.1.14). Catalysed by 5-methyltetrahydropteroyltriglutamate--homocysteine methyltransferase: MjAS7_0540, MjAS7_0541.

Shikimate pathway, phosphoenolpyruvate + erythrose-4P => chorismate (module M00022, partly present)
Step 1: Phosphoenolpyruvate + D-Erythrose 4-phosphate => 2-Dehydro-3-deoxy-D-arabino-heptonate 7-phosphate. Phosphoenolpyruvate + D-Erythrose 4-phosphate + H2O <=> 2-Dehydro-3-deoxy-D-arabino-heptonate 7-phosphate + Orthophosphate (R01826, EC 2.5.1.54). Catalysed by 3-deoxy-7-phosphoheptulonate synthase: MjAS7_0160.
Step 2: 2-Dehydro-3-deoxy-D-arabino-heptonate 7-phosphate => 3-Dehydroquinate. 2-Dehydro-3-deoxy-D-arabino-heptonate 7-phosphate <=> 3-Dehydroquinate + Orthophosphate (R03083, EC 4.2.3.4). Catalysed by 3-dehydroquinate synthase: MjAS7_0161.
Step 3: 3-Dehydroquinate => 3-Dehydroshikimate. 3-Dehydroquinate <=> 3-Dehydroshikimate + H2O (R03084, EC 4.2.1.10). Catalysed by 3-dehydroquinate dehydratase I: MjAS7_0017.
Step 4: 3-Dehydroshikimate => Shikimate. Reaction R02413. No gene is listed for this step.
Step 5: Shikimate => Shikimate 3-phosphate. ATP + Shikimate <=> ADP + Shikimate 3-phosphate (R02412, EC 2.7.1.71). Catalysed by shikimate kinase: MjAS7_0164.
Step 6: Shikimate 3-phosphate => 5-O-(1-Carboxyvinyl)-3-phosphoshikimate. Phosphoenolpyruvate + Shikimate 3-phosphate <=> Orthophosphate + 5-O-(1-Carboxyvinyl)-3-phosphoshikimate (R03460, EC 2.5.1.19). Catalysed by 3-phosphoshikimate 1-carboxyvinyltransferase: MjAS7_0165.
Step 7: 5-O-(1-Carboxyvinyl)-3-phosphoshikimate => Chorismate. 5-O-(1-Carboxyvinyl)-3-phosphoshikimate <=> Chorismate + Orthophosphate (R01714, EC 4.2.3.5). Catalysed by chorismate synthase: MjAS7_0163.

Phenylalanine biosynthesis, chorismate => phenylpyruvate => phenylalanine (module M00024, partly present)
Step 1: Chorismate <=> Prephenate (R01715, EC 5.4.99.5). Catalysed by chorismate mutase / prephenate dehydrogenase: MjAS7_0159.
Step 2: Prephenate => Phenylpyruvate. Prephenate <=> Phenylpyruvate + H2O + CO2 (R01373, EC 4.2.1.51). Catalysed by prephenate dehydratase: MjAS7_0599.
Step 3: Phenylpyruvate => L-Phenylalanine. L-Phenylalanine + 2-Oxoglutarate <=> Phenylpyruvate + L-Glutamate (R00694, EC 2.6.1.1, 2.6.1.9). Catalysed by aspartate aminotransferase: MjAS7_2809; histidinol-phosphate aminotransferase: MjAS7_0242, MjAS7_0497.

Tyrosine biosynthesis, chorismate => HPP => tyrosine (module M00025, partly present)
Step 1: Chorismate => Prephenate. Reaction R01715 (MjAS7_0159), as in step 1 of module M00024.
Step 2: Prephenate => 3-(4-Hydroxyphenyl)pyruvate. Prephenate + NAD+ <=> 3-(4-Hydroxyphenyl)pyruvate + CO2 + NADH + H+ (R01728, EC 1.3.1.12). Catalysed by chorismate mutase / prephenate dehydrogenase: MjAS7_0159.
Step 3: 3-(4-Hydroxyphenyl)pyruvate => L-Tyrosine. L-Tyrosine + 2-Oxoglutarate <=> 3-(4-Hydroxyphenyl)pyruvate + L-Glutamate (R00734, EC 2.6.1.1, 2.6.1.9). Catalysed by aspartate aminotransferase: MjAS7_2809; histidinol-phosphate aminotransferase: MjAS7_0242, MjAS7_0497.

Pentose phosphate pathway, non-oxidative phase, fructose-6P => ribose-5P (module M00007, partly present)
Step 1: D-Fructose 6-phosphate + D-Glyceraldehyde 3-phosphate <=> D-Erythrose 4-phosphate + D-Xylulose 5-phosphate (R01067, EC 2.2.1.1). Catalysed by transketolase: MjAS7_0157, MjAS7_0158.
Step 2: D-Erythrose 4-phosphate + D-Fructose 6-phosphate <=> Sedoheptulose 7-phosphate + D-Glyceraldehyde 3-phosphate. Reaction R08575. No gene is listed for this step.
Step 3: Sedoheptulose 7-phosphate + D-Glyceraldehyde 3-phosphate <=> D-Ribose 5-phosphate + D-Xylulose 5-phosphate (R01641, EC 2.2.1.1). Catalysed by transketolase: MjAS7_0157, MjAS7_0158.
Step 4: D-Xylulose 5-phosphate <=> D-Ribulose 5-phosphate. Reaction R01529. No gene is listed for this step.
Step 5: D-Ribulose 5-phosphate <=> D-Ribose 5-phosphate. Reaction R01056 (MjAS7_0576), as in step 3 of module M00580.

Isoleucine biosynthesis, pyruvate => 2-oxobutanoate (module M00535, partly present)
Step 1: Pyruvate => (R)-2-Methylmalate. Reaction R07399. No gene is listed for this step.
Step 2: (R)-2-Methylmalate => 2-Methylmaleate. (R)-2-Methylmalate <=> 2-Methylmaleate + H2O (R03896, EC 4.2.1.35). Catalysed by 3-isopropylmalate/(R)-2-methylmalate dehydratase large subunit: MjAS7_1612; 3-isopropylmalate/(R)-2-methylmalate dehydratase small subunit: MjAS7_1611.
Step 3: 2-Methylmaleate => D-erythro-3-Methylmalate. 2-Methylmaleate + H2O <=> D-erythro-3-Methylmalate (R03898, EC 4.2.1.35). Catalysed by 3-isopropylmalate/(R)-2-methylmalate dehydratase large subunit: MjAS7_1612; 3-isopropylmalate/(R)-2-methylmalate dehydratase small subunit: MjAS7_1611.
Step 4: D-erythro-3-Methylmalate => 2-Oxobutanoate. 2-Oxobutanoate + CO2 + NADH + H+ <=> D-erythro-3-Methylmalate + NAD+ (R00994, EC 1.1.1.85). Catalysed by 3-isopropylmalate dehydrogenase: MjAS7_0678.

Further reactions
  L-Aspartate 4-semialdehyde => (2S,4S)-4-Hydroxy-2,3,4,5-tetrahydrodipicolinate. L-Aspartate 4-semialdehyde + Pyruvate <=> (2S,4S)-4-Hydroxy-2,3,4,5-tetrahydrodipicolinate + H2O (R10147, EC 4.3.3.7). Catalysed by 4-hydroxy-tetrahydrodipicolinate synthase: MjAS7_0365.
  N-Succinyl-LL-2,6-diaminoheptanedioate => LL-2,6-Diaminoheptanedioate. N-Succinyl-LL-2,6-diaminoheptanedioate + H2O <=> Succinate + LL-2,6-Diaminoheptanedioate (R02734, EC 3.5.1.18). Catalysed by succinyl-diaminopimelate desuccinylase: MjAS7_0041.
  L-Threonine => 2-Oxobutanoate. L-Threonine <=> 2-Oxobutanoate + Ammonia (R00996, EC 4.3.1.19). Catalysed by threonine dehydratase: MjAS7_0598.
  L-Methionine => S-Adenosyl-L-methionine. Orthophosphate + Diphosphate + S-Adenosyl-L-methionine <=> ATP + L-Methionine + H2O (R00177, EC 2.5.1.6). Catalysed by S-adenosylmethionine synthetase: MjAS7_0817.
  D-Fructose 1,6-bisphosphate <=> D-Glyceraldehyde 3-phosphate. D-Fructose 1,6-bisphosphate <=> Glycerone phosphate + D-Glyceraldehyde 3-phosphate (R01068, EC 4.1.2.13). Catalysed by fructose 1,6-bisphosphate aldolase/phosphatase: MjAS7_0553; fructose-bisphosphate aldolase, class I: MjAS7_0847.
  (S)-1-Pyrroline-5-carboxylate => L-Proline. L-Proline + NADP+ <=> (S)-1-Pyrroline-5-carboxylate + NADPH + H+ (R01251, EC 1.5.1.2). Catalysed by pyrroline-5-carboxylate reductase: MjAS7_1832.
  3-Phospho-D-glycerate <=> 3-Phosphonooxypyruvate. 3-Phospho-D-glycerate + NAD+ <=> 3-Phosphonooxypyruvate + NADH + H+ (R01513, EC 1.1.1.95). Catalysed by D-3-phosphoglycerate dehydrogenase / 2-oxoglutarate reductase: MjAS7_2800.
  L-Arogenate => L-Phenylalanine. L-Arogenate <=> L-Phenylalanine + H2O + CO2 (R00691, EC 4.2.1.51). Catalysed by prephenate dehydratase: MjAS7_0599.
  D-Ribose 5-phosphate => 5-Phospho-alpha-D-ribose 1-diphosphate. ATP + D-Ribose 5-phosphate <=> AMP + 5-Phospho-alpha-D-ribose 1-diphosphate (R01049, EC 2.7.6.1). Catalysed by ribose-phosphate pyrophosphokinase: MjAS7_2942.
  3-Methyl-2-oxobutanoic acid => alpha-Isopropylmalate. alpha-Isopropylmalate + CoA <=> Acetyl-CoA + 3-Methyl-2-oxobutanoic acid + H2O (R01213, EC 2.3.3.13). Catalysed by 2-isopropylmalate synthase: MjAS7_0399, MjAS7_1385, MjAS7_2054, MjAS7_2894.
  alpha-Isopropylmalate => (2R,3S)-3-Isopropylmalate. (2R,3S)-3-Isopropylmalate <=> alpha-Isopropylmalate (R10170, EC 4.2.1.33). Catalysed by 3-isopropylmalate/(R)-2-methylmalate dehydratase large subunit: MjAS7_1612; 3-isopropylmalate/(R)-2-methylmalate dehydratase small subunit: MjAS7_1611.
  (2R,3S)-3-Isopropylmalate => 4-Methyl-2-oxopentanoate. (2R,3S)-3-Isopropylmalate + NAD+ <=> 4-Methyl-2-oxopentanoate + CO2 + NADH + H+ (R10052, EC 1.1.1.85). Catalysed by 3-isopropylmalate dehydrogenase: MjAS7_0678.
  L-Aspartate <=> Oxaloacetate. L-Aspartate + 2-Oxoglutarate <=> Oxaloacetate + L-Glutamate (R00355, EC 2.6.1.1). Catalysed by aspartate aminotransferase: MjAS7_2809.
  L-Glutamate => L-Glutamine. ATP + L-Glutamate + Ammonia <=> ADP + Orthophosphate + L-Glutamine (R00253, EC 6.3.1.2). Catalysed by glutamine synthetase: MjAS7_1362, MjAS7_2723.
  Glycine <=> L-Serine. 5,10-Methylenetetrahydrofolate + Glycine + H2O <=> Tetrahydrofolate + L-Serine (R00945, EC 2.1.2.1). Catalysed by glycine hydroxymethyltransferase: MjAS7_2765.
  L-Serine => Pyruvate. L-Serine <=> Pyruvate + Ammonia (R00220, EC 4.3.1.19). Catalysed by threonine dehydratase: MjAS7_0598.
  (S)-1-Pyrroline-5-carboxylate => L-Proline. L-Proline + NAD+ <=> (S)-1-Pyrroline-5-carboxylate + NADH + H+ (R01248, EC 1.5.1.2). Catalysed by pyrroline-5-carboxylate reductase: MjAS7_1832.
  L-Histidinol => L-Histidine. L-Histidinol + 2 NAD+ + H2O <=> L-Histidine + 2 NADH + 2 H+ (R01158, EC 1.1.1.23). Catalysed by histidinol dehydrogenase: MjAS7_0247.

Modules complete in this genome
  Tryptophan biosynthesis, chorismate => tryptophan (M00023)
  Lysine biosynthesis, mediated by LysW, 2-aminoadipate => lysine (M00031)
  Citrate cycle, first carbon oxidation, oxaloacetate => 2-oxoglutarate (M00010)
  Glycolysis, core module involving three-carbon compounds (M00002)
  PRPP biosynthesis, ribose-5P => PRPP (M00005)
  Threonine biosynthesis, aspartate => homoserine => threonine (M00018)
  Ornithine biosynthesis, mediated by LysW, glutamate => ornithine (M00763)
  Pentose phosphate pathway, archaea, fructose-6P => ribose-5P (M00580)
  Leucine biosynthesis, 2-oxoisovalerate => 2-oxoisocaproate (M00432)
  Arginine biosynthesis, ornithine => arginine (M00844)
